Sphingolipid metabolism in Vibrio mimicus VM573
Subsystem of AGORA2 Vibrio mimicus VM573, a genome-scale metabolic model of Vibrio mimicus VM573, version 2.01. It holds 3 reactions and 5 genes.

1. beta-D-Galactosyl-1,4-beta-D-glucosylceramide galactohydrolase
   beta-D-Galactosyl-1,4-beta-D-glucosylceramide + H2O ⇌ D-Galactose + D-glucosyl-N-acylsphingosine  (cytosol)
   Genes: VMD_RS13040 or VMD_RS10470

2. beta-D-Galactosyl-1,4-beta-D-glucosylceramide galactohydrolase
   beta-D-Galactosyl-1,4-beta-D-glucosylceramide + H2O ⇌ beta D-Galactose + D-glucosyl-N-acylsphingosine  (cytosol)
   Genes: VMD_RS10470 or VMD_RS13040

3. Sphingomyelin Phosphodiesterase, EC 3.1.4.12
   H2O + sphingomyelin betaine → choline phosphate(1-) + N-acylsphingosine + H+  (cytosol)
   Genes: VMD_RS04535 or WP_000751253.1 or VMD_RS13370

Genes: VMD_RS13040, VMD_RS10470, VMD_RS04535, WP_000751253.1, VMD_RS13370